m9-EX_glc__D_e:10.0-EX_glu__L_e:8.33Context_Model (extrevaro/e-merlin): Murein Recycling
Organism: Escherichia coli str. K-12 substr. MG1655
20 reactions and 16 genes.
The model file names no subsystems; reactions are grouped by the subsystem or pathway that their identifiers have in BiGG, VMH, KEGG or MetaCyc, so a group may be only a fragment of its pathway.

1. Tetrapeptide L,D-carboxypeptidase
   L-alanine-D-glutamate-meso-2,6-diaminoheptanedioate-D-alanine + H2O -> L-alanine-D-glutamate-meso-2,6-diaminoheptanedioate + D-Alanine  (cytosol)
   Genes: ldcA

2. L-alanyl-gamma-D-glutamyl-meso-diaminopimelate hydrolase
   L-alanine-D-glutamate-meso-2,6-diaminoheptanedioate + H2O -> L-alanine-D-glutamate + Meso-2,6-Diaminoheptanedioate  (cytosol)
   Genes: mpaA

3. Anhydrous-N-Acetylmuramyl-tetrapeptide L,D-carboxypeptidase
   1,6-anhydrous-N-Acetylmuramyl-tetrapeptide + H2O -> D-Alanine + 1,6-anhydrous-N-Acetylmuramyl-tripeptide  (cytosol)
   Genes: ldcA

4. 1,6-anhydrous-N-Acetylmuramate kinase
   1,6-anhydrous-N-Acetylmuramate + ATP C10H12N5O13P3 + H2O -> N-acetylmuramate 6-phosphate + ADP C10H12N5O10P2 + H+  (cytosol)
   Genes: anmK

5. Murein L,D-endopeptidase (murein3px3p) (periplasm)
   H2O + Two disacharide linked murein units, tripeptide crosslinked tripeptide (A2pm->A2pm) (middle of chain) -> Two linked disacharide tripeptide murein units (uncrosslinked, middle of chain)  (periplasm)

6. Murein lytic transglycosylase (murein3p3p) (periplasm)
   Two linked disacharide tripeptide murein units (uncrosslinked, middle of chain) -> 2 N-Acetyl-D-glucosamine(anhydrous)N-Acetylmuramyl-tripeptide  (periplasm)
   Genes: emtA or mltF or mltB or mltA or mltC or slt

7. N-Acetyl-D-glucosamine(anhydrous)N-Acetylmuramyl-tripeptide amidase (periplasm)
   N-Acetyl-D-glucosamine(anhydrous)N-Acetylmuramyl-tripeptide + H2O -> L-alanine-D-glutamate-meso-2,6-diaminoheptanedioate + N-Acetyl-D-glucosamine(anhydrous)N-Acetylmuramic acid  (periplasm)
   Genes: amiA or amiC or amiB

8. GlcNAc-anhMurNAc transport in via proton symport (periplasm)
   N-Acetyl-D-glucosamine(anhydrous)N-Acetylmuramic acid [periplasm] + H+ [periplasm] -> N-Acetyl-D-glucosamine(anhydrous)N-Acetylmuramic acid [cytosol] + H+ [cytosol]
   Genes: ampG

9. GlcNAc-anhMurNAc tripeptide transport in via proton symport (periplasm)
   N-Acetyl-D-glucosamine(anhydrous)N-Acetylmuramyl-tripeptide [periplasm] + H+ [periplasm] -> N-Acetyl-D-glucosamine(anhydrous)N-Acetylmuramyl-tripeptide [cytosol] + H+ [cytosol]
   Genes: ampG

10. Murein D,D-endopeptidase (murein3px4p) (periplasm)
   H2O + Two disacharide linked murein units, tripeptide crosslinked tetrapeptide (A2pm->D-ala) (middle of chain) -> Two linked disacharide tetrapeptide and tripeptide murein units (uncrosslinked, middle of chain)  (periplasm)
   Genes: pbpG or mepA or dacB

11. Murein lytic transglycosylase (murein4p3p) (periplasm)
   Two linked disacharide tetrapeptide and tripeptide murein units (uncrosslinked, middle of chain) -> N-Acetyl-D-glucosamine(anhydrous)N-Acetylmuramyl-tripeptide + N-Acetyl-D-glucosamine(anhydrous)N-Acetylmuramyl-tetrapeptide  (periplasm)
   Genes: emtA or mltF or mltB or mltA or mltC or slt

12. GlcNAc-anhMurNAc tetrapeptide transport in via proton symport (periplasm)
   N-Acetyl-D-glucosamine(anhydrous)N-Acetylmuramyl-tetrapeptide [periplasm] + H+ [periplasm] -> N-Acetyl-D-glucosamine(anhydrous)N-Acetylmuramyl-tetrapeptide [cytosol] + H+ [cytosol]
   Genes: ampG

13. N-Acetyl-D-glucosamine(anhydrous)N-Acetylmuramyl-tetrapeptide L,D-carboxypeptidase
   N-Acetyl-D-glucosamine(anhydrous)N-Acetylmuramyl-tetrapeptide + H2O -> D-Alanine + N-Acetyl-D-glucosamine(anhydrous)N-Acetylmuramyl-tripeptide  (cytosol)
   Genes: ldcA

14. N-Acetyl-D-glucosamine(anhydrous)N-Acetylmuramyl-tetrapeptide amidase (periplasm)
   N-Acetyl-D-glucosamine(anhydrous)N-Acetylmuramyl-tetrapeptide + H2O -> L-alanine-D-glutamate-meso-2,6-diaminoheptanedioate-D-alanine + N-Acetyl-D-glucosamine(anhydrous)N-Acetylmuramic acid  (periplasm)
   Genes: amiA or amiC or amiB

15. Murein D,D-endopeptidase (murein5px4p) (periplasm)
   H2O + Two disacharide linked murein units, pentapeptide crosslinked tetrapeptide (A2pm->D-ala) (middle of chain) -> Two linked disacharide pentapeptide and tetrapeptide murein units (uncrosslinked, middle of chain)  (periplasm)
   Genes: pbpG or mepA or dacB

16. Murein D,D-endopeptidase (murein4px4px4p) (periplasm)
   H2O + Three disacharide linked murein units (tetrapeptide crosslinked tetrapeptide (A2pm->D-ala) & tetrapeptide corsslinked tetrapeptide (A2pm->D-ala)) (middle of chain) -> Three disacharide linked murein units (tetrapeptide crosslinked tetrapeptide (A2pm->D-ala), one uncrosslinked tetrapaptide) (middle of chain)  (periplasm)
   Genes: pbpG or mepA or dacB

17. Murein lytic transglycosylase (murein4px4p4p) (periplasm)
   Three disacharide linked murein units (tetrapeptide crosslinked tetrapeptide (A2pm->D-ala), one uncrosslinked tetrapaptide) (middle of chain) -> N-Acetyl-D-glucosamine(anhydrous)N-Acetylmuramyl-tetrapeptide + Two disacharide linked murein units, tetrapeptide corsslinked tetrapeptide (A2pm->D-ala) (middle of chain)  (periplasm)
   Genes: emtA or mltF or mltB or mltA or mltC or slt

18. Murein D,D-endopeptidase (murein4px4p) (periplasm)
   H2O + Two disacharide linked murein units, tetrapeptide corsslinked tetrapeptide (A2pm->D-ala) (middle of chain) -> Two linked disacharide tetrapeptide murein units (uncrosslinked, middle of chain)  (periplasm)
   Genes: pbpG or mepA or dacB

19. Murein lytic transglycosylase (murein4p4p) (periplasm)
   Two linked disacharide tetrapeptide murein units (uncrosslinked, middle of chain) -> 2 N-Acetyl-D-glucosamine(anhydrous)N-Acetylmuramyl-tetrapeptide  (periplasm)
   Genes: emtA or mltF or mltB or mltA or mltC or slt

20. UDP-N-acetylmuramoyl-L-alanyl-D-gamma-glutamyl-meso-2,6-diaminopimelate-D-alanine L,D-carboxypeptidase
   H2O + UDP-N-acetylmuramoyl-L-alanyl-D-gamma-glutamyl-meso-2,6-diaminopimelate-D-alanine -> D-Alanine + UDP-N-acetylmuramoyl-L-alanyl-D-gamma-glutamyl-meso-2,6-diaminopimelate  (cytosol)
   Genes: ldcA

Genes: ldcA, ampG, amiA, amiC, amiB, anmK, mpaA, pbpG, mepA, dacB, emtA, mltF, mltB, mltA, mltC, slt